One subsystem of Path2Models BMID000000141217, a genome-scale metabolic model of Comamonas testosteroni (strain CNB-2): 6 reactions and 4 genes.
The model assigns no subsystems; reactions are grouped by the KEGG pathway of their KEGG reaction, so a group may be only a fragment of its pathway. Arrows are two-way because the pipeline did not curate directions.

1. UTP:alpha-D-glucose-1-phosphate uridylyltransferase, EC 2.7.7.9
   H(+) + diphosphate(3-) + UDP-D-glucose(2-) <-> H(+) + UTP (3-) + alpha-D-glucose 1-phosphate(2-)  (intracellular)
   Genes: CtCNB1_2757 or CtCNB1_3544
   KEGG R00289

2. UTP:D-Tagatose 6-phosphate 1-phosphotransferase, EC 2.7.1.11
   2 H(+) + D-tagatose 1,6-bisphosphate + UDP <-> UTP (3-) + D-tagatofuranose 6-phosphate(2-)  (intracellular)
   Genes: CtCNB1_0988
   KEGG R03238

3. ATP:D-tagatose-6-phosphate 1-phosphotransferase, EC 2.7.1.11, 2.7.1.144, 2.7.1.145, 2.7.1.56
   H(+) + D-tagatose 1,6-bisphosphate + ADP <-> ATP + D-tagatofuranose 6-phosphate(2-)  (intracellular)
   Genes: CtCNB1_0988
   KEGG R03236

4. CTP:D-Tagatose 6-phosphate 1-phosphotransferase, EC 2.7.1.11
   2 H(+) + D-tagatose 1,6-bisphosphate + CDP <-> CTP(3-) + D-tagatofuranose 6-phosphate(2-)  (intracellular)
   Genes: CtCNB1_0988
   KEGG R03237

5. ITP:D-Tagatose 6-phosphate 1-phosphotransferase, EC 2.7.1.11
   2 H(+) + D-tagatose 1,6-bisphosphate + IDP <-> ITP(3-) + D-tagatofuranose 6-phosphate(2-)  (intracellular)
   Genes: CtCNB1_0988
   KEGG R03239

6. UDP-glucose 4-epimerase, EC 5.1.3.2
   UDP-D-glucose(2-) <-> UDP-alpha-D-galactose  (intracellular)
   Genes: CtCNB1_4235
   KEGG R00291

Subsystem: Galactose metabolism